A KEGG organism pathway
Organism: Rhodococcus sp. M8 (Prokaryotes > Bacteria > Actinomycetota > Rhodococcus)
Genes are placed on KEGG's reference pathway by orthology. The organism may not use every step.
Only part of this genome's gene assignments is listed here. (part 2 of 2)

[Further reactions]
alpha-D-Glucose 6-phosphate <=> beta-D-Fructose 6-phosphate (R02740, EC 5.3.1.9). Catalysed by glucose-6-phosphate isomerase: pgi.
Toluate <=> cis-1,2-Dihydroxy-4-methylcyclohexa-3,5-diene-1-carboxylate. Toluate + Oxygen + NADPH + H+ <=> cis-1,2-Dihydroxy-4-methylcyclohexa-3,5-diene-1-carboxylate + NADP+ (R05291, EC 1.14.12.-). Catalysed by benzoate/toluate 1,2-dioxygenase subunit alpha: benA; benzoate/toluate 1,2-dioxygenase subunit beta: benB; benzoate/toluate 1,2-dioxygenase reductase component: ISO16_14875.
3,4-Dihydroxybenzoate <=> 3-Carboxy-cis,cis-muconate. 3,4-Dihydroxybenzoate + Oxygen <=> 3-Carboxy-cis,cis-muconate (R01631, EC 1.13.11.3). Catalysed by protocatechuate 3,4-dioxygenase, alpha subunit: pcaG (ISO16_01005), pcaG (ISO16_14660); protocatechuate 3,4-dioxygenase, beta subunit: pcaH (ISO16_01010), pcaH (ISO16_14655).
Benzoate <=> (1R,6S)-1,6-Dihydroxycyclohexa-2,4-diene-1-carboxylate. Benzoate + NADPH + H+ + Oxygen <=> (1R,6S)-1,6-Dihydroxycyclohexa-2,4-diene-1-carboxylate + NADP+ (R05622, EC 1.14.12.10). Catalysed by benzoate/toluate 1,2-dioxygenase subunit alpha: benA; benzoate/toluate 1,2-dioxygenase subunit beta: benB; benzoate/toluate 1,2-dioxygenase reductase component: ISO16_14875.
3-Hydroxybenzaldehyde <=> 3-Hydroxybenzoate. 3-Hydroxybenzaldehyde + NAD+ + H2O <=> 3-Hydroxybenzoate + NADH + H+ (R07667, EC 1.2.1.28). Catalysed by benzaldehyde dehydrogenase (NAD): ISO16_26475.
4-Hydroxybenzaldehyde <=> 4-Hydroxybenzoate. 4-Hydroxybenzaldehyde + NAD+ + H2O <=> 4-Hydroxybenzoate + NADH + H+ (R01293, EC 1.2.1.28). Catalysed by benzaldehyde dehydrogenase (NAD): ISO16_26475.
3-Oxopimeloyl-CoA <=> Glutaryl-CoA. 3-Oxopimeloyl-CoA + CoA <=> Glutaryl-CoA + Acetyl-CoA (R05586, EC 2.3.1.16). Catalysed by acetyl-CoA acyltransferase: ISO16_15385, ISO16_19685.
Xanthine <=> Urate. Xanthine + NAD+ + H2O <=> Urate + NADH + H+ (R02103, EC 1.17.1.4). Catalysed by xanthine dehydrogenase YagS FAD-binding subunit: ISO16_06340.
Urate <=> 5-Hydroxyisourate. Urate + Oxygen + H2O <=> 5-Hydroxyisourate + Hydrogen peroxide (R02106, EC 1.7.3.3). Catalysed by urate oxidase: pucL (ISO16_15945).
5-Hydroxyisourate <=> 5-Hydroxy-2-oxo-4-ureido-2,5-dihydro-1H-imidazole-5-carboxylate. 5-Hydroxyisourate + H2O <=> 5-Hydroxy-2-oxo-4-ureido-2,5-dihydro-1H-imidazole-5-carboxylate (R06601, EC 3.5.2.17). Catalysed by 5-hydroxyisourate hydrolase: uraH (ISO16_15950).
5-Hydroxy-2-oxo-4-ureido-2,5-dihydro-1H-imidazole-5-carboxylate <=> (S)-Allantoin. 5-Hydroxy-2-oxo-4-ureido-2,5-dihydro-1H-imidazole-5-carboxylate <=> (S)-Allantoin + CO2 (R06604, EC 4.1.1.97). Catalysed by 2-oxo-4-hydroxy-4-carboxy-5-ureidoimidazoline decarboxylase: uraD (ISO16_15955).
(S)-Allantoin <=> Allantoate. (S)-Allantoin + H2O <=> Allantoate (R02425, EC 3.5.2.5). Catalysed by allantoinase: allB (ISO16_15845).
1,3,7-Trimethyluric acid <=> 3,6,8-Trimethylallantoin. 1,3,7-Trimethyluric acid + Oxygen + 2 H2O <=> 3,6,8-Trimethylallantoin + CO2 + Hydrogen peroxide (R07981, EC 1.7.3.3). Catalysed by urate oxidase: pucL.
Acrylamide <=> Acrylonitrile. Acrylamide <=> Acrylonitrile + H2O (R05379, EC 4.2.1.84). Catalysed by nitrile hydratase subunit alpha: nthA (ISO16_21745), nthA (ISO16_27990); nitrile hydratase subunit beta: nthB (ISO16_21750), nthB (ISO16_27985).
3'-Phosphoadenylyl sulfate <=> Adenylyl sulfate. 3'-Phosphoadenylyl sulfate + H2O <=> Adenylyl sulfate + Orthophosphate (R00508, EC 3.1.3.7). Catalysed by bifunctional oligoribonuclease and PAP phosphatase NrnA: ISO16_01410.
3-Oxoadipate <=> 2-Maleylacetate. 3-Oxoadipate + NAD+ <=> 2-Maleylacetate + NADH + H+ (R02988, EC 1.3.1.32). Catalysed by maleylacetate reductase: ISO16_23435, ISO16_24620.
3-Oxoadipate <=> 2-Maleylacetate. 3-Oxoadipate + NADP+ <=> 2-Maleylacetate + NADPH + H+ (R02989, EC 1.3.1.32). Catalysed by maleylacetate reductase: ISO16_23435, ISO16_24620.
Methanethiol <=> Dimethyl sulfide. S-Adenosyl-L-methionine + Methanethiol <=> S-Adenosyl-L-homocysteine + Dimethyl sulfide (R11546, EC 2.1.1.334). Catalysed by methanethiol S-methyltransferase: ISO16_24020.
O-Phospho-L-serine <=> L-Serine. O-Phospho-L-serine + H2O <=> L-Serine + Orthophosphate (R00582, EC 3.1.3.3). Catalysed by phosphoserine phosphatase: serB (ISO16_06290).
Ethanol <=> Acetaldehyde. Ethanol + NAD+ <=> Acetaldehyde + NADH + H+ (R00754, EC 1.1.1.1). Catalysed by alcohol dehydrogenase: ISO16_27835; acetaldehyde dehydrogenase / alcohol dehydrogenase: adhE.
D-Fructose 1-phosphate <=> Glycerone phosphate. D-Fructose 1-phosphate <=> Glycerone phosphate + D-Glyceraldehyde (R02568, EC 4.1.2.13). Catalysed by fructose-bisphosphate aldolase, class II: fbaA.
beta-D-Glucose <=> D-Glucono-1,5-lactone. beta-D-Glucose + NAD+ <=> D-Glucono-1,5-lactone + NADH + H+ (R01520, EC 1.1.1.47). Catalysed by glucose 1-dehydrogenase: ISO16_13865, ISO16_14180.
beta-D-Glucose <=> D-Glucono-1,5-lactone. beta-D-Glucose + NADP+ <=> D-Glucono-1,5-lactone + NADPH + H+ (R01521, EC 1.1.1.47). Catalysed by glucose 1-dehydrogenase: ISO16_13865, ISO16_14180.
Butanal <=> Butanoyl-CoA. Butanal + CoA + NAD+ <=> Butanoyl-CoA + NADH + H+ (R01172, EC 1.2.1.10). Catalysed by acetaldehyde dehydrogenase / alcohol dehydrogenase: adhE.
myo-Inositol <=> 2,4,6/3,5-Pentahydroxycyclohexanone. myo-Inositol + NAD+ <=> 2,4,6/3,5-Pentahydroxycyclohexanone + NADH + H+ (R01183, EC 1.1.1.18). Catalysed by myo-inositol 2-dehydrogenase / D-chiro-inositol 1-dehydrogenase: ISO16_21640, ISO16_21670.
2-Deoxy-5-keto-D-gluconic acid <=> 2-Deoxy-5-keto-D-gluconic acid 6-phosphate. 2-Deoxy-5-keto-D-gluconic acid + ATP <=> 2-Deoxy-5-keto-D-gluconic acid 6-phosphate + ADP (R05661, EC 2.7.1.92). Catalysed by 5-dehydro-2-deoxygluconokinase: iolC (ISO16_21695).
Pyridoxamine <=> Pyridoxal. Pyridoxamine + H2O + Oxygen <=> Pyridoxal + Ammonia + Hydrogen peroxide (R01710, EC 1.4.3.5). Catalysed by pyridoxamine 5'-phosphate oxidase: pdxH (ISO16_23670).
Pyridoxine <=> Pyridoxal. Pyridoxine + Oxygen <=> Pyridoxal + Hydrogen peroxide (R01711, EC 1.4.3.5). Catalysed by pyridoxamine 5'-phosphate oxidase: pdxH.
LL-2,6-Diaminoheptanedioate <=> meso-2,6-Diaminoheptanedioate (R02735, EC 5.1.1.7). Catalysed by diaminopimelate epimerase: ISO16_01725.
meso-2,6-Diaminoheptanedioate <=> L-Lysine. meso-2,6-Diaminoheptanedioate <=> L-Lysine + CO2 (R00451, EC 4.1.1.20). Catalysed by diaminopimelate decarboxylase: lysA (ISO16_27650).
2-Carboxy-2,5-dihydro-5-oxofuran-2-acetate <=> 2-Oxo-2,3-dihydrofuran-5-acetate. 2-Carboxy-2,5-dihydro-5-oxofuran-2-acetate <=> 2-Oxo-2,3-dihydrofuran-5-acetate + CO2 (R03470, EC 4.1.1.44). Catalysed by 3-oxoadipate enol-lactonase / 4-carboxymuconolactone decarboxylase: pcaD.
7-Methyl-3-oxo-6-octenoyl-CoA <=> 5-Methylhex-4-enoyl-CoA + Acetyl-CoA. 7-Methyl-3-oxo-6-octenoyl-CoA + CoA <=> 5-Methylhex-4-enoyl-CoA + Acetyl-CoA (R08091, EC 2.3.1.16). Catalysed by acetyl-CoA acyltransferase: ISO16_15385, ISO16_19685.
(2E)-5-Methylhexa-2,4-dienoyl-CoA <=> 3-Hydroxy-5-methylhex-4-enoyl-CoA. (2E)-5-Methylhexa-2,4-dienoyl-CoA + H2O <=> 3-Hydroxy-5-methylhex-4-enoyl-CoA (R08093, EC 4.2.1.17). Catalysed by enoyl-CoA hydratase: ISO16_27565.
5-Methyl-3-oxo-4-hexenoyl-CoA <=> 3-Methylcrotonyl-CoA. 5-Methyl-3-oxo-4-hexenoyl-CoA + CoA <=> 3-Methylcrotonyl-CoA + Acetyl-CoA (R08095, EC 2.3.1.16). Catalysed by acetyl-CoA acyltransferase: ISO16_15385, ISO16_19685.
2-Chloromaleylacetate <=> 2-Maleylacetate. 2-Chloromaleylacetate + NADH <=> 2-Maleylacetate + NAD+ + Cl- (R05355, EC 1.3.1.32). Catalysed by maleylacetate reductase: ISO16_23435, ISO16_24620.
Protoanemonin <=> cis-Acetylacrylate. Protoanemonin + H2O <=> cis-Acetylacrylate (R05510, EC 3.1.1.45). Catalysed by carboxymethylenebutenolidase: ISO16_00225, ISO16_00410.
2-Bromomaleylacetate <=> 2-Maleylacetate. 2-Bromomaleylacetate + NADH + H+ <=> 2-Maleylacetate + NAD+ + Bromide (R07781, EC 1.3.1.32). Catalysed by maleylacetate reductase: ISO16_23435, ISO16_24620.
2,3,4,5-Tetrahydrodipicolinate <=> N-Succinyl-2-L-amino-6-oxoheptanedioate. Succinyl-CoA + 2,3,4,5-Tetrahydrodipicolinate + H2O <=> CoA + N-Succinyl-2-L-amino-6-oxoheptanedioate (R04365, EC 2.3.1.117). Catalysed by 2,3,4,5-tetrahydropyridine-2,6-dicarboxylate N-succinyltransferase: dapD (ISO16_25900).
N-Succinyl-LL-2,6-diaminoheptanedioate <=> N-Succinyl-2-L-amino-6-oxoheptanedioate. N-Succinyl-LL-2,6-diaminoheptanedioate + 2-Oxoglutarate <=> N-Succinyl-2-L-amino-6-oxoheptanedioate + L-Glutamate (R04475, EC 2.6.1.17). Catalysed by acetylornithine/N-succinyldiaminopimelate aminotransferase: ISO16_03995.
cis-4-Carboxymethylenebut-2-en-4-olide <=> 2-Maleylacetate. cis-4-Carboxymethylenebut-2-en-4-olide + H2O <=> 2-Maleylacetate (R03893, EC 3.1.1.45). Catalysed by carboxymethylenebutenolidase: ISO16_00225, ISO16_00410.
Chloroacetaldehyde <=> Chloroacetic acid. Chloroacetaldehyde + NAD+ + H2O <=> Chloroacetic acid + NADH + H+ (R05286, EC 1.2.1.3). Catalysed by aldehyde dehydrogenase (NAD+): ISO16_22955.
trans-3-Chloro-2-propene-1-ol <=> trans-3-Chloroallyl aldehyde. trans-3-Chloro-2-propene-1-ol + NAD+ <=> trans-3-Chloroallyl aldehyde + NADH + H+ (R05233, EC 1.1.1.1). Catalysed by alcohol dehydrogenase: ISO16_27835; acetaldehyde dehydrogenase / alcohol dehydrogenase: adhE.
trans-3-Chloroallyl aldehyde <=> trans-3-Chloroacrylic acid. trans-3-Chloroallyl aldehyde + H2O <=> trans-3-Chloroacrylic acid + 2 H+ (R05237, EC 1.2.1.3). Catalysed by aldehyde dehydrogenase (NAD+): ISO16_22955.
cis-3-Chloro-2-propene-1-ol <=> cis-3-Chloroallyl aldehyde. cis-3-Chloro-2-propene-1-ol + NAD+ <=> cis-3-Chloroallyl aldehyde + NADH + H+ (R05234, EC 1.1.1.1). Catalysed by alcohol dehydrogenase: ISO16_27835; acetaldehyde dehydrogenase / alcohol dehydrogenase: adhE.
cis-3-Chloroallyl aldehyde <=> cis-3-Chloroacrylic acid. cis-3-Chloroallyl aldehyde + H2O <=> cis-3-Chloroacrylic acid + 2 H+ (R05238, EC 1.2.1.3). Catalysed by aldehyde dehydrogenase (NAD+): ISO16_22955.
Benzoylacetyl-CoA <=> Benzoyl-CoA. Benzoylacetyl-CoA + CoA <=> Benzoyl-CoA + Acetyl-CoA (R05506, EC 2.3.1.16). Catalysed by acetyl-CoA acyltransferase: ISO16_15385, ISO16_19685.
Phenylpropanoate <=> cis-3-(Carboxy-ethyl)-3,5-cyclo-hexadiene-1,2-diol. Phenylpropanoate + Oxygen + NADH + H+ <=> cis-3-(Carboxy-ethyl)-3,5-cyclo-hexadiene-1,2-diol + NAD+ (R06782, EC 1.14.12.19). Catalysed by 3-phenylpropionate/trans-cinnamate dioxygenase ferredoxin reductase component: ISO16_26825.
4-Chlorocatechol <=> 3-Chloro-cis,cis-muconate. 4-Chlorocatechol + Oxygen <=> 3-Chloro-cis,cis-muconate (R04258, EC 1.13.11.1). Catalysed by catechol 1,2-dioxygenase: catA.
cis-2-Chloro-4-carboxymethylenebut-2-en-1,4-olide <=> 2-Chloromaleylacetate. cis-2-Chloro-4-carboxymethylenebut-2-en-1,4-olide + H2O <=> 2-Chloromaleylacetate (R05511, EC 3.1.1.45). Catalysed by carboxymethylenebutenolidase: ISO16_00225, ISO16_00410.
trans-4-Carboxymethylenebut-2-en-4-olide <=> 2-Maleylacetate. trans-4-Carboxymethylenebut-2-en-4-olide + H2O <=> 2-Maleylacetate (R06838, EC 3.1.1.45). Catalysed by carboxymethylenebutenolidase: ISO16_00225, ISO16_00410.
Urea-1-carboxylate <=> CO2. Urea-1-carboxylate + H2O <=> 2 CO2 + 2 Ammonia (R00005, EC 3.5.1.54). Catalysed by allophanate hydrolase: atzF (ISO16_09570).
2,5-Dichloro-carboxymethylenebut-2-en-4-olide <=> 2,5-Dichloro-4-oxohex-2-enedioate. 2,5-Dichloro-carboxymethylenebut-2-en-4-olide + H2O <=> 2,5-Dichloro-4-oxohex-2-enedioate (R06835, EC 3.1.1.45). Catalysed by carboxymethylenebutenolidase: ISO16_00225, ISO16_00410.
2,5-Dichloro-4-oxohex-2-enedioate <=> 2-Chloro-3-oxoadipate. 2,5-Dichloro-4-oxohex-2-enedioate + 2 NADH + 2 H+ <=> 2-Chloro-3-oxoadipate + Hydrochloric acid + 2 NAD+ (R06848, EC 1.3.1.32). Catalysed by maleylacetate reductase: ISO16_23435, ISO16_24620.
1-Hydroxymethylnaphthalene <=> 1-Naphthaldehyde. 1-Hydroxymethylnaphthalene + NAD+ <=> 1-Naphthaldehyde + NADH + H+ (R06917, EC 1.1.1.1). Catalysed by alcohol dehydrogenase: ISO16_27835; acetaldehyde dehydrogenase / alcohol dehydrogenase: adhE.
(2-Naphthyl)methanol <=> 2-Naphthaldehyde. (2-Naphthyl)methanol + NAD+ <=> 2-Naphthaldehyde + NADH + H+ (R06927, EC 1.1.1.1). Catalysed by alcohol dehydrogenase: ISO16_27835; acetaldehyde dehydrogenase / alcohol dehydrogenase: adhE.
Phenylacetonitrile <=> 2-Phenylacetamide. Phenylacetonitrile + H2O <=> 2-Phenylacetamide (R07854, EC 4.2.1.84). Catalysed by nitrile hydratase subunit alpha: nthA; nitrile hydratase subunit beta: nthB.
Bromoxynil <=> 3,5-Dibromo-4-hydroxybenzamide. Bromoxynil + H2O <=> 3,5-Dibromo-4-hydroxybenzamide (R07780, EC 4.2.1.84). Catalysed by nitrile hydratase subunit alpha: nthA; nitrile hydratase subunit beta: nthB.
Benzonitrile <=> Benzamide. Benzonitrile + H2O <=> Benzamide (R05596, EC 4.2.1.84). Catalysed by nitrile hydratase subunit alpha: nthA; nitrile hydratase subunit beta: nthB.
2-Fluorobenzoate <=> 2-Fluorocyclohexadiene-cis,cis-1,2-diol-1-carboxylate. 2-Fluorobenzoate + NADH + H+ + Oxygen <=> 2-Fluorocyclohexadiene-cis,cis-1,2-diol-1-carboxylate + NAD+ (R08100, EC 1.14.12.10). Catalysed by benzoate/toluate 1,2-dioxygenase subunit alpha: benA; benzoate/toluate 1,2-dioxygenase subunit beta: benB; benzoate/toluate 1,2-dioxygenase reductase component: ISO16_14875.
2-Fluorobenzoate <=> 6-Fluorocyclohexadiene-cis,cis-1,2-diol-1-carboxylate. 2-Fluorobenzoate + NADH + H+ + Oxygen <=> 6-Fluorocyclohexadiene-cis,cis-1,2-diol-1-carboxylate + NAD+ (R08101, EC 1.14.12.10). Catalysed by benzoate/toluate 1,2-dioxygenase subunit alpha: benA; benzoate/toluate 1,2-dioxygenase subunit beta: benB; benzoate/toluate 1,2-dioxygenase reductase component: ISO16_14875.
3-Fluorocatechol <=> 2-Fluoro-cis,cis-muconate. 3-Fluorocatechol + Oxygen <=> 2-Fluoro-cis,cis-muconate (R08114, EC 1.13.11.1). Catalysed by catechol 1,2-dioxygenase: catA.
5-Fluoromuconolactone <=> 2-Maleylacetate. 5-Fluoromuconolactone + H2O <=> 2-Maleylacetate + Hydrofluoric acid (R08120, EC 3.1.1.45). Catalysed by carboxymethylenebutenolidase: ISO16_00225, ISO16_00410.
4-Fluorocatechol <=> 3-Fluoro-cis,cis-muconate. 4-Fluorocatechol + Oxygen <=> 3-Fluoro-cis,cis-muconate (R08115, EC 1.13.11.1). Catalysed by catechol 1,2-dioxygenase: catA.
4-Fluoromuconolactone <=> 2-Maleylacetate. 4-Fluoromuconolactone + H2O <=> 2-Maleylacetate + Hydrofluoric acid (R08121, EC 3.1.1.45). Catalysed by carboxymethylenebutenolidase: ISO16_00225, ISO16_00410.
3-Fluorobenzoate <=> 3-Fluorocyclohexadiene-cis,cis-1,2-diol-1-carboxylate. 3-Fluorobenzoate + NADH + Oxygen + H+ <=> 3-Fluorocyclohexadiene-cis,cis-1,2-diol-1-carboxylate + NAD+ (R08108, EC 1.14.12.10). Catalysed by benzoate/toluate 1,2-dioxygenase subunit alpha: benA; benzoate/toluate 1,2-dioxygenase subunit beta: benB; benzoate/toluate 1,2-dioxygenase reductase component: ISO16_14875.
3-Fluorobenzoate <=> 5-Fluorocyclohexadiene-cis,cis-1,2-diol-1-carboxylate. 3-Fluorobenzoate + NADH + H+ + Oxygen <=> 5-Fluorocyclohexadiene-cis,cis-1,2-diol-1-carboxylate + NAD+ (R08109, EC 1.14.12.10). Catalysed by benzoate/toluate 1,2-dioxygenase subunit alpha: benA; benzoate/toluate 1,2-dioxygenase subunit beta: benB; benzoate/toluate 1,2-dioxygenase reductase component: ISO16_14875.
4-Fluorobenzoate <=> 4-Fluorocyclohexadiene-cis,cis-1,2-diol-1-carboxylate. 4-Fluorobenzoate + NADH + H+ + Oxygen <=> 4-Fluorocyclohexadiene-cis,cis-1,2-diol-1-carboxylate + NAD+ (R08110, EC 1.14.12.10). Catalysed by benzoate/toluate 1,2-dioxygenase subunit alpha: benA; benzoate/toluate 1,2-dioxygenase subunit beta: benB; benzoate/toluate 1,2-dioxygenase reductase component: ISO16_14875.
Tetrachlorocatechol <=> Tetrachloro-cis,cis-muconate. Tetrachlorocatechol + Oxygen <=> Tetrachloro-cis,cis-muconate (R09134, EC 1.13.11.1). Catalysed by catechol 1,2-dioxygenase: catA.
2,3,5-Trichlorodienelactone <=> 2,3,5-Trichloromaleylacetate. 2,3,5-Trichlorodienelactone + H2O <=> 2,3,5-Trichloromaleylacetate (R09136, EC 3.1.1.45). Catalysed by carboxymethylenebutenolidase: ISO16_00225, ISO16_00410.
2,3,5-Trichloromaleylacetate <=> 2,4-Dichloro-3-oxoadipate. 2,3,5-Trichloromaleylacetate + 2 NADH + 2 H+ <=> 2,4-Dichloro-3-oxoadipate + 2 NAD+ + Hydrochloric acid (R09137, EC 1.3.1.32). Catalysed by maleylacetate reductase: ISO16_23435, ISO16_24620.
2,3,5-Trichloromaleylacetate <=> 2,4-Dichloro-3-oxoadipate. 2,3,5-Trichloromaleylacetate + 2 NADPH + 2 H+ <=> 2,4-Dichloro-3-oxoadipate + 2 NADP+ + Hydrochloric acid (R09138, EC 1.3.1.32). Catalysed by maleylacetate reductase: ISO16_23435, ISO16_24620.
3-Chloro-2-methyldienelactone <=> 3-Chloro-2-methylmaleylacetate. 3-Chloro-2-methyldienelactone + H2O <=> 3-Chloro-2-methylmaleylacetate (R09220, EC 3.1.1.45). Catalysed by carboxymethylenebutenolidase: ISO16_00225, ISO16_00410.
2-Chloro-5-methyl-cis-dienelactone <=> 2-Chloro-5-methylmaleylacetate. 2-Chloro-5-methyl-cis-dienelactone + H2O <=> 2-Chloro-5-methylmaleylacetate (R09222, EC 3.1.1.45). Catalysed by carboxymethylenebutenolidase: ISO16_00225, ISO16_00410.
2-Chloro-5-methylmaleylacetate <=> 5-Methylmaleylacetate. 2-Chloro-5-methylmaleylacetate + NADH + H+ <=> 5-Methylmaleylacetate + NAD+ + Hydrochloric acid (R09223, EC 1.3.1.32). Catalysed by maleylacetate reductase: ISO16_23435, ISO16_24620.
5-Methylmaleylacetate <=> 2-Methyl-3-oxoadipate. 5-Methylmaleylacetate + NADH + H+ <=> 2-Methyl-3-oxoadipate + NAD+ (R09224, EC 1.3.1.32). Catalysed by maleylacetate reductase: ISO16_23435, ISO16_24620.
1D-chiro-Inositol <=> 1-Keto-D-chiro-inositol. 1D-chiro-Inositol + NAD+ <=> 1-Keto-D-chiro-inositol + NADH + H+ (R09951, EC 1.1.1.369). Catalysed by myo-inositol 2-dehydrogenase / D-chiro-inositol 1-dehydrogenase: ISO16_21640, ISO16_21670.
3,24-Dioxocholest-4-en-26-oyl-CoA <=> 3-Oxochol-4-en-24-oyl-CoA. 3,24-Dioxocholest-4-en-26-oyl-CoA + CoA <=> 3-Oxochol-4-en-24-oyl-CoA + Propanoyl-CoA (R13467, EC 2.3.1.16). Catalysed by acetyl-CoA acyltransferase: ISO16_15385, ISO16_19685.
3,22-Dioxochol-4-en-24-oyl-CoA <=> 3-Oxopregnene-20-carboxyl-CoA. 3,22-Dioxochol-4-en-24-oyl-CoA + CoA <=> 3-Oxopregnene-20-carboxyl-CoA + Acetyl-CoA (R13471, EC 2.3.1.16). Catalysed by acetyl-CoA acyltransferase: ISO16_15385, ISO16_19685.
3-Oxo-4,17-pregnadiene-20-carboxyl-CoA <=> 17-Hydroxy-3-oxo-4-pregnene-20-carboxyl-CoA. 3-Oxo-4,17-pregnadiene-20-carboxyl-CoA + H2O <=> 17-Hydroxy-3-oxo-4-pregnene-20-carboxyl-CoA (R13473, EC 4.2.1.-). Catalysed by 3-oxo-4,17-pregnadiene-20-carboxyl-CoA hydratase beta subunit: ISO16_11990.
3-[(3aS,4S,5R,7aS)-5-Hydroxy-7a-methyl-1-oxooctahydro-1H-inden-4-yl]-3-oxopropanoyl-CoA <=> (3aS,4S,5R,7aS)-5-Hydroxy-7a-methyl-1-oxooctahydro-1H-indene-4-carboxyl-CoA + Acetyl-CoA. 3-[(3aS,4S,5R,7aS)-5-Hydroxy-7a-methyl-1-oxooctahydro-1H-inden-4-yl]-3-oxopropanoyl-CoA + CoA <=> (3aS,4S,5R,7aS)-5-Hydroxy-7a-methyl-1-oxooctahydro-1H-indene-4-carboxyl-CoA + Acetyl-CoA (R13479, EC 2.3.1.16). Catalysed by acetyl-CoA acyltransferase: ISO16_15385, ISO16_19685.
9-Carboxy-6-methyl-3,7-dioxononanoyl-CoA <=> 7-Carboxy-4-methyl-5-oxoheptanoyl-CoA. 9-Carboxy-6-methyl-3,7-dioxononanoyl-CoA + CoA <=> 7-Carboxy-4-methyl-5-oxoheptanoyl-CoA + Acetyl-CoA (R13483, EC 2.3.1.16). Catalysed by acetyl-CoA acyltransferase: ISO16_15385, ISO16_19685.

[Other genes on the map]
sfnG (ISO16_16425): dimethylsulfone monooxygenase [K17228; EC 1.14.14.35]
ISO16_21275: acyl-CoA dehydrogenase family protein [K28221; EC 1.3.99.-]

This pathway is Microbial metabolism in diverse environments - Rhodococcus sp. M8.
KEGG pathway rhmm01120

[Modules complete in this genome]
Ectoine biosynthesis, aspartate => ectoine (M00033)
Pentose phosphate pathway, non-oxidative phase, fructose-6P => ribose-5P (M00007)
Entner-Doudoroff pathway, glucose-6P => glyceraldehyde-3P + pyruvate (M00008)
Assimilatory sulfate reduction, sulfate => H2S (M00176)
Dissimilatory nitrate reduction, nitrate => ammonia (M00530)
Benzoate degradation, benzoate => catechol / methylbenzoate => methylcatechol (M00551)
Phosphate acetyltransferase-acetate kinase pathway, acetyl-CoA => acetate (M00579)
